One subsystem of BdiazoModel (Matthews-Research-Group/Maize-Rhizobia-AMF_FBA), a genome-scale metabolic model of an organism or community that the file does not name: 40 reactions and 38 genes.

- ATP + AMP => 2 ADP in the cytoplasm. ATP:AMP phosphotransferase (EC 2.7.4.3), encoded by bll5379.
- <=> ATP + ADP in the cytoplasm. ATP:ADP phosphatransferase (EC 2.7.4.6), encoded by blr4119.
- H2O + ATP => H+ + Phosphate + ADP in the cytoplasm. ATP phosphohydrolase (EC 3.6.1.15), encoded by bll0673.
- H2O + ATP => H+ + Phosphate + ADP in the cytoplasm. ATP maintenance requirement (EC 3.6.1.15), encoded by bll0673.
- ATP + dAMP <=> ADP + dADP in the cytoplasm. ATP:dAMP phosphotransferase (EC 2.7.4.3), encoded by bll5379.
- H2O + IMP <=> 5-Formamido-1-(5-phospho-D-ribosyl)imidazole-4-carboxamide in the cytoplasm. IMP 1,2-hydrolase (decyclizing) (EC 2.1.2.3, 3.5.4.10), encoded by blr0581.
- H2O + NAD+ + IMP => H+ + NADH + Xanthosine 5'-phosphate in the cytoplasm. IMP:NAD+ oxidoreductase (EC 1.1.1.205), encoded by blr3972.
- ATP + NH3 + Xanthosine 5'-phosphate => 2 H+ + AMP + Diphosphate + GMP in the cytoplasm. Xanthosine-5'-phosphate:ammonia ligase (AMP-forming) (EC 6.3.5.2), encoded by bll0553 or blr3989.
- ATP + GMP => ADP + GDP in the cytoplasm. ATP:GMP phosphotransferase (EC 2.7.4.8), encoded by blr4088.
- 5-Phospho-alpha-D-ribose 1-diphosphate + Guanine <=> Diphosphate + GMP in the cytoplasm. GMP:diphosphate 5-phospho-alpha-D-ribosyltransferase (EC 2.4.2.7, 2.4.2.22), encoded by bll5610 or blr2490.
- H2O + GMP => Phosphate + Guanosine in the cytoplasm. Guanosine 5'-monophosphate phosphohydrolase (EC 3.1.3.5), encoded by bll2654 or bll4746.
- H+ + Phosphate + Guanosine <=> Guanine + alpha-D-Ribose 1-phosphate in the cytoplasm. guanosine:phosphate alpha-D-ribosyltransferase (EC 2.4.2.1, 2.4.2.15), no gene assigned.
- H2O + H+ + Guanine => NH3 + Xanthine in the cytoplasm. Guanine aminohydrolase (EC 3.5.4.3), encoded by blr3880.
- H+ + Phosphate + Xanthosine <=> Xanthine + alpha-D-Ribose 1-phosphate in the cytoplasm. Xanthosine:orthophosphate ribosyltransferase (EC 2.4.2.1, 2.4.2.-), no gene assigned.
- H+ + Phosphate + Adenosine <=> Adenine + alpha-D-Ribose 1-phosphate in the cytoplasm. Adenosine:phosphate alpha-D-ribosyltransferase (EC 2.4.2.1), no gene assigned.
- H2O + H+ + Adenine => NH3 + Hypoxanthine in the cytoplasm. Adenine aminohydrolase (EC 3.5.4.2), encoded by bll6142 or blr3165.
- H+ + Phosphate + Inosine <=> Hypoxanthine + alpha-D-Ribose 1-phosphate in the cytoplasm. inosine:phosphate alpha-D-ribosyltransferase (EC 2.4.2.1, 2.4.2.15), no gene assigned.
- H2O + NAD+ + Hypoxanthine => H+ + NADH + Xanthine in the cytoplasm. hypoxanthine:NAD+ oxidoreductase (EC 1.17.1.4), encoded by (blr2217 and blr2218 and blr2219) or (blr5209 and blr5210 and blr5211).
- 5-Phospho-alpha-D-ribose 1-diphosphate + Xanthine <=> Diphosphate + Xanthosine 5'-phosphate in the cytoplasm. XMP:pyrophosphate phosphoribosyltransferase (EC 2.4.2.22), encoded by bll5610.
- H2O + ATP + L-Glutamine + Xanthosine 5'-phosphate => 2 H+ + AMP + L-Glutamate + Diphosphate + GMP in the cytoplasm. Xanthosine-5'-phosphate:L-glutamine amido-ligase (AMP-forming) (EC 6.3.5.2), encoded by bll0553 or blr3989.
- H2O + Xanthosine 5'-phosphate => Phosphate + Xanthosine in the cytoplasm. Xanthosine 5'-phosphate phosphohydrolase (EC 3.1.3.5), encoded by bll2654 or bll4746.
- alpha-D-Ribose 1-phosphate <=> H+ + alpha-D-Ribose 5-phosphate in the cytoplasm. D-Ribose 1,5-phosphomutase (EC 5.4.2.2), encoded by bll8126 or blr2389.
- Adenine + 5-Phospho-alpha-D-ribose 1-diphosphate <=> AMP + Diphosphate in the cytoplasm. AMP:diphosphate phospho-D-ribosyltransferase (EC 2.4.2.7), encoded by blr2490.
- ATP + GDP <=> ADP + GTP in the cytoplasm. ATP:GDP phosphotransferase (EC 2.7.4.6), encoded by blr4119.
- H2O + IMP => Phosphate + Inosine in the cytoplasm. Inosine 5'-monophosphate phosphohydrolase (EC 3.1.3.5), encoded by bll2654 or bll4746.
- H2O + dAMP => Phosphate + Deoxyadenosine in the cytoplasm. 2'-Deoxyadenosine 5'-monophosphate phosphohydrolase (EC 3.1.3.5), encoded by bll2654 or bll4746.
- H2O + H+ + Deoxyadenosine <=> NH3 + Deoxyinosine in the cytoplasm. Deoxyadenosine aminohydrolase (EC 3.5.4.4), no gene assigned.
- H2O + AMP => Phosphate + Adenosine in the cytoplasm. Adenosine 5'-monophosphate phosphohydrolase (EC 3.1.3.5), encoded by bll2654 or bll4746.
- H2O + GTP => H+ + Diphosphate + GMP in the cytoplasm. GTP diphosphohydrolase (diphosphate-forming); Guanosine 5'-triphosphate pyrophosphohydrolase (EC 3.6.1.19), encoded by bll4494.
- Pyruvate + GTP <=> H+ + GDP + Phosphoenolpyruvate in the cytoplasm. GTP:pyruvate 2-O-phosphotransferase (EC 2.7.1.40), encoded by blr7138.
- Pyruvate + dGTP <=> H+ + Phosphoenolpyruvate + dGDP in the cytoplasm. dGTP:pyruvate 2-O-phosphotransferase (EC 2.7.1.40), encoded by blr7138.
- ATP + dGDP <=> ADP + dGTP in the cytoplasm. ATP:dGDP phosphotransferase (EC 2.7.4.6), encoded by blr4119.
- ATP + Glycine + 5-Phospho-beta-D-ribosylamine => H+ + Phosphate + ADP + N1-(5-Phospho-D-ribosyl)glycinamide in the cytoplasm. 5-Phospho-D-ribosylamine:glycine ligase (ADP-forming) (EC 6.3.4.13), encoded by bll7498.
- H2O + ATP + L-Glutamine + N2-Formyl-N1-(5-phospho-D-ribosyl)glycinamide => H+ + Phosphate + ADP + L-Glutamate + 2-(Formamido)-N1-(5-phospho-D-ribosyl)acetamidine in the cytoplasm. 5'-Phosphoribosylformylglycinamide:L-glutamine amido-ligase (ADP-forming) (EC 6.3.5.3), encoded by bll5719 or bll5723 or bsl5728.
- ATP + 2-(Formamido)-N1-(5-phospho-D-ribosyl)acetamidine => 2 H+ + Phosphate + ADP + 5-amino-1-(5-phospho-D-ribosyl)imidazole in the cytoplasm. 2-(Formamido)-N1-(5-phosphoribosyl)acetamidine cyclo-ligase (ADP-forming) (EC 6.3.3.1), encoded by blr4125.
- ATP + Bicarbonate + 5-amino-1-(5-phospho-D-ribosyl)imidazole => H+ + Phosphate + ADP + 5-phosphoribosyl-5-carboxyaminoimidazole in the cytoplasm. 5-amino-1-(5-phospho-D-ribosyl)imidazole:carbon-dioxide ligase (ADP-forming) (EC 6.3.4.18), encoded by blr7115.
- 5-phosphoribosyl-5-carboxyaminoimidazole <=> 5-amino-1-(5-phospho-D-ribosyl)imidazole-4-carboxylate in the cytoplasm. 5-carboxyamino-1-(5-phospho-D-ribosyl)imidazole carboxymutase (EC 5.4.99.18), encoded by blr7114.
- ATP + L-Aspartate + 5-amino-1-(5-phospho-D-ribosyl)imidazole-4-carboxylate => H+ + Phosphate + ADP + (S)-2-[5-Amino-1-(5-phospho-D-ribosyl)imidazole-4-carboxamido]succinate in the cytoplasm. 1-(5-Phosphoribosyl)-5-amino-4-carboxyimidazole:L-aspartate ligase (ADP-forming) (EC 6.3.2.6), encoded by bll0812 or bll5729.
- (S)-2-[5-Amino-1-(5-phospho-D-ribosyl)imidazole-4-carboxamido]succinate <=> Fumarate + 5-Amino-1-(5-Phospho-D-ribosyl)imidazole-4-carboxamide in the cytoplasm. 1-(5'-Phosphoribosyl)-5-amino-4-(N-succinocarboxamide)-imidazole AMP-lyase (EC 4.3.2.2), encoded by blr5690.
- ADP + Reduced thioredoxin => H2O + dADP + Oxidized thioredoxin in the cytoplasm. 2'-Deoxyadenosine 5'-diphosphate:oxidized-thioredoxin 2'-oxidoreductase (EC 1.17.4.1), encoded by bll0006 and (bll0007 or bll4274).

Subsystem: bja00230